# Phosphatidylcholine Biosynthesis PC(15:1(11Z)/16:0) (SMP0002593, PW002863)

Organism: Saccharomyces cerevisiae
Category: Metabolite Pathway / Metabolic

## Description
Phosphatidyl ethanolamine reacts with S-adenosylmethionine through a phosphatdylethanolamine N-methyltransferase resulting in the release of hydrogen ion and S-adenosylhomocysteine an a PE-NMe. The PE-NMe reacts with S'-adenosylmethionine through a phosphotidyl-N-methylethanolamine N-methyltransferase resulting in the release of hydrogen ion, s-adenosylhomocysteine and PE-NMe2. The PE-NMe2 reacts with s-adenosylmethionine through a phosphotidyl-N-methylethanolamine N-methyltransferase resuilting in the release of hydrogen ion, s-adenosylhomocysteine and PC

## Reactions
1. S-Adenosylmethionine + PE(15:1(11Z)/16:0) => S-Adenosylhomocysteine + Hydrogen Ion + PE-NMe(15:1(11Z)/16:0); catalysed by Phosphatidylethanolamine N-methyltransferase (CHO2); EC 2.1.1.17
2. PE-NMe(15:1(11Z)/16:0) + S-Adenosylmethionine => S-Adenosylhomocysteine + Hydrogen Ion + PE-NMe2(15:1(11Z)/16:0); catalysed by Phosphatidyl-N-methylethanolamine N-methyltransferase (OPI3); EC 2.1.1.17,2.1.1.71
3. PE-NMe2(15:1(11Z)/16:0) + S-Adenosylmethionine => S-Adenosylhomocysteine + Hydrogen Ion + PC(15:1(11Z)/16:0); catalysed by Phosphatidyl-N-methylethanolamine N-methyltransferase (OPI3)

## Proteins
Phosphatidyl-N-methylethanolamine N-methyltransferase (OPI3, P05375); Phosphatidylethanolamine N-methyltransferase (CHO2, P05374)

## Metabolites
Hydrogen Ion; PC(15:1(11Z)/16:0); PE(15:1(11Z)/16:0); PE-NMe(15:1(11Z)/16:0); PE-NMe2(15:1(11Z)/16:0); S-Adenosylhomocysteine; S-Adenosylmethionine

## References
PMID 20656373, PMID 11115895, PMID 16246068, PMID 8585325, PMID 2445736, PMID 9169869, PMID 8840504, PMID 8641269